One subsystem of Lactobacillus plantarum strain RI-506 (Tjmoutinho/Lactobacillus), a genome-scale metabolic model of Lactiplantibacillus plantarum: 21 reactions and 19 genes.
The model file names no subsystems; reactions are grouped by the subsystem or pathway that their identifiers have in BiGG, VMH, KEGG or MetaCyc, so a group may be only a fragment of its pathway.

1. Creatinine iminohydrolase, EC 3.5.4.1, 3.5.4.21
   H2O + H+ + Creatinine <-> NH3 + N-Methylhydantoin  (cytosol)
   Genes: 1590_._370_._peg_._139

2. 1-Pyrroline-4-hydroxy-2-carboxylate aminohydrolase (decyclizing), EC 3.5.4.22
   NH3 + 2,5-Dioxopentanoate -> H2O + H+ + 1-Pyrroline-4-hydroxy-2-carboxylate  (cytosol)
   Genes: 1590_._370_._peg_._141

3. gamma-glutamyl-gamma aminobutyric acid dehydrogenase, EC 1.2.1.-
   H2O + NADP + gamma-glutamyl-gamma-butyraldehyde -> NADPH + 2 H+ + gamma-Glutamyl-GABA  (cytosol)
   Genes: 1590_._370_._peg_._2459

4. N2-Acetyl-L-ornithine:2-oxoglutarate aminotransferase, EC 2.6.1.11
   2-Oxoglutarate + N-Acetylornithine <-> L-Glutamate + 2-Acetamido-5-oxopentanoate  (cytosol)
   Genes: 1590_._370_._peg_._1755

5. ATP:L-glutamate 5-phosphotransferase, EC 2.7.2.11
   ATP + L-Glutamate <-> ADP + L-Glutamyl 5-phosphate  (cytosol)
   Genes: 1590_._370_._peg_._317

6. L-glutamate-5-semialdehyde:NADP+ 5-oxidoreductase (phosphorylating), EC 1.2.1.41
   NADPH + H+ + L-Glutamyl 5-phosphate -> NADP + Phosphate + L-Glutamate5-semialdehyde  (cytosol)
   Genes: 1590_._370_._peg_._316

7. L-glutamate 5-semialdehyde dehydratase (spontaneous)
   L-Glutamate5-semialdehyde -> H2O + H+ + 1-Pyrroline-5-carboxylate  (cytosol)

8. L-Proline:NADP+ 5-oxidoreductase, EC 1.5.1.2
   NADP + L-Proline <-> NADPH + 2 H+ + 1-Pyrroline-5-carboxylate  (cytosol)
   Genes: 1590_._370_._peg_._1041

9. L-Proline:NAD+ 5-oxidoreductase, EC 1.5.1.2
   NAD + L-Proline <-> NADH + 2 H+ + 1-Pyrroline-5-carboxylate  (cytosol)
   Genes: 1590_._370_._peg_._1041

10. Acetyl-CoA:L-glutamate N-acetyltransferase, EC 2.3.1.1
   Acetyl-CoA + L-Glutamate -> CoA + H+ + N-Acetyl-L-glutamate  (cytosol)
   Genes: 1590_._370_._peg_._1757

11. N2-Acetyl-L-ornithine:L-glutamate N-acetyltransferase, EC 2.3.1.35
   L-Glutamate + N-Acetylornithine <-> Ornithine + N-Acetyl-L-glutamate  (cytosol)
   Genes: 1590_._370_._peg_._1757

12. L-ornithine carboxy-lyase (putrescine-forming), EC 4.1.1.17
   Ornithine + H+ -> CO2 + Putrescine  (cytosol)
   Genes: 1590_._370_._peg_._729

13. L-Arginine:4-aminobutanoate amidinotransferase, EC 2.1.4.1
   L-Arginine + GABA <-> Ornithine + 4-Guanidinobutanoate  (cytosol)
   Genes: 1590_._370_._peg_._2658

14. Carbamoyl-phosphate:L-ornithine carbamoyltransferase, EC 2.1.3.3
   Ornithine + Carbamoylphosphate -> Phosphate + H+ + Citrulline  (cytosol)
   Genes: 1590_._370_._peg_._1753 or 1590_._370_._peg_._1754

15. ATP:N-acetyl-L-glutamate 5-phosphotransferase, EC 2.7.2.8
   ATP + N-Acetyl-L-glutamate <-> ADP + n-acetylglutamyl-phosphate  (cytosol)
   Genes: 1590_._370_._peg_._1756 or 1590_._370_._peg_._1756

16. N-acetyl-L-glutamate-5-semialdehyde:NADP+ 5-oxidoreductase (phosphrylating), EC 1.2.1.38
   NADPH + H+ + n-acetylglutamyl-phosphate -> NADP + Phosphate + 2-Acetamido-5-oxopentanoate  (cytosol)
   Genes: 1590_._370_._peg_._1758

17. 4-Guanidinobutanamide amidohydrolase, EC 3.5.1.4
   H2O + 4-Guanidinobutanamide -> NH3 + 4-Guanidinobutanoate  (cytosol)
   Genes: 1590_._370_._peg_._888

18. carbamoyl-phosphate:N2-acetyl-L-ornithine carbamoyltransferase, EC 2.1.3.9
   Carbamoylphosphate + N-Acetylornithine -> Phosphate + H+ + N-Acetyl-L-citrulline  (cytosol)
   Genes: 1590_._370_._peg_._2222 or 1590_._370_._peg_._2659

19. 4-aminobutanal:NAD+ 1-oxidoreductase, EC 1.2.1.-, 1.2.1.19, 1.2.1.3
   H2O + NAD + 4-Aminobutanal -> NADH + 2 H+ + GABA  (cytosol)
   Genes: 1590_._370_._peg_._2459

20. rxn05126, EC 1.2.1.-
   H2O + NAD + gamma-glutamyl-gamma-butyraldehyde -> NADH + 2 H+ + gamma-Glutamyl-GABA  (cytosol)
   Genes: 1590_._370_._peg_._2459

21. Urea-1-carboxylate amidohydrolase, EC 3.5.1.54
   H2O + 3 H+ + Allophanate -> 2 CO2 + 2 NH3  (cytosol)
   Genes: 1590_._370_._peg_._3406 and 1590_._370_._peg_._3407

Genes: 1590_._370_._peg_._317, 1590_._370_._peg_._1757, 1590_._370_._peg_._139, 1590_._370_._peg_._729, 1590_._370_._peg_._141, 1590_._370_._peg_._2459, 1590_._370_._peg_._1755, 1590_._370_._peg_._888, 1590_._370_._peg_._1756, 1590_._370_._peg_._1041, 1590_._370_._peg_._2222, 1590_._370_._peg_._2659, 1590_._370_._peg_._2658, 1590_._370_._peg_._316, 1590_._370_._peg_._1758, 1590_._370_._peg_._3406, 1590_._370_._peg_._3407, 1590_._370_._peg_._1753, 1590_._370_._peg_._1754

Subsystem: Arginine and proline metabolism